Path2Models BMID000000141393: Betalain biosynthesis
Organism: Acidobacterium capsulatum (strain ATCC 51196 / DSM 11244 / JCM 7670)
4 reactions and 1 gene.
The model assigns no subsystems; reactions are grouped by the KEGG pathway of their KEGG reaction, so a group may be only a fragment of its pathway. Arrows are two-way because the pipeline did not curate directions.

- H(+) + H2O + Dopaxanthin <=> Betalamic acid + L-dopa zwitterion in the intracellular. R08827, no gene assigned.
- H(+) + H2O + Portulacaxanthin II <=> Betalamic acid + L-tyrosine zwitterion in the intracellular. R08825, no gene assigned.
- H(+) + Miraxanthin-V + H2O <=> dopamine + Betalamic acid in the intracellular. R08835, no gene assigned.
- H(+) + L-dopa zwitterion <=> CO(2) + dopamine in the intracellular. 3,4-Dihydroxy-L-phenylalanine carboxy-lyase (EC 4.1.1.25, 4.1.1.28), encoded by MetaCyc_GKF4_2972_MONOMER.